Glutathione metabolism in an organism or community that the file does not name
Subsystem of FNEF8-bin_29_2_model_KBase_model (celawson87/reverseEcology), a genome-scale metabolic model of an organism or community that the file does not name. It holds 3 reactions and 11 genes.
The model file names no subsystems; reactions are grouped by the subsystem or pathway that their identifiers have in BiGG, VMH, KEGG or MetaCyc, so a group may be only a fragment of its pathway.

1. L cysteinylglycine dipeptidase (rxn00650_c0), EC 3.4.11.1, 3.4.11.2, 3.4.11.23
   H2O + Cys-Gly <-> Glycine + L-Cysteine  (cytosol_0)
   Genes: ((FNEF8-bin_29_2.genome.CDS.2757 or FNEF8-bin_29_2.genome.CDS.4290)) or ((FNEF8-bin_29_2.genome.CDS.3605 or FNEF8-bin_29_2.genome.CDS.4279)) or ((FNEF8-bin_29_2.genome.CDS.2622)) or ((FNEF8-bin_29_2.genome.CDS.4605))

2. Glutathione:hydrogen-peroxide oxidoreductase (rxn00205_c0), EC 1.11.1.9
   H2O2 + 2 GSH -> 2 H2O + Oxidized glutathione  (cytosol_0)
   Genes: ((FNEF8-bin_29_2.genome.CDS.3147)) or ((FNEF8-bin_29_2.genome.CDS.3147))

3. Thiosulfate:thiol sulfurtransferase (rxn06060_c0), EC 2.8.1.3
   2 GSH + H2S2O3 <-> H+ + Sulfite + Oxidized glutathione + H2S  (cytosol_0)
   Genes: FNEF8-bin_29_2.genome.CDS.4809 or FNEF8-bin_29_2.genome.CDS.3392 or FNEF8-bin_29_2.genome.CDS.3539 or FNEF8-bin_29_2.genome.CDS.4602

Genes: FNEF8-bin_29_2.genome.CDS.2757, FNEF8-bin_29_2.genome.CDS.4290, FNEF8-bin_29_2.genome.CDS.3605, FNEF8-bin_29_2.genome.CDS.4279, FNEF8-bin_29_2.genome.CDS.2622, FNEF8-bin_29_2.genome.CDS.4605, FNEF8-bin_29_2.genome.CDS.3147, FNEF8-bin_29_2.genome.CDS.4809, FNEF8-bin_29_2.genome.CDS.3392, FNEF8-bin_29_2.genome.CDS.3539, FNEF8-bin_29_2.genome.CDS.4602